Legionella pneumophila subsp. pneumophila str. Philadelphia 1 (ModelSEED/ProjectNotebooks): Pyruvate metabolism
Organism: Legionella pneumophila subsp. pneumophila str. Philadelphia 1
8 reactions and 9 genes.
The model file names no subsystems; reactions are grouped by the subsystem or pathway that their identifiers have in BiGG, VMH, KEGG or MetaCyc, so a group may be only a fragment of its pathway.

- (R)-S-Lactoylglutathione <-> GSH + 2-Oxopropanal in the cytosol. (R)-S-Lactoylglutathione methylglyoxal-lyase (isomerizing) (EC 4.4.1.5), encoded by peg_711.
- L-Malate + NAD -> CO2 + NADH + Pyruvate in the cytosol. (S)-Malate:NADP+ oxidoreductase(oxaloacetate-decarboxylating) (EC 1.1.1.38, 1.1.1.39), encoded by peg_2909 or peg_2282.
- H2O + Pyruvate + ATP -> Phosphoenolpyruvate + Phosphate + AMP + H+ in the cytosol. ATP:pyruvate,water phosphotransferase (EC 2.7.9.2), encoded by peg_1545.
- Phosphate + 2 H+ + Oxaloacetate <-> Phosphoenolpyruvate + CO2 + H2O in the cytosol. Orthophosphate:oxaloacetate carboxyl-lyase (phosphorylating) (EC 4.1.1.31), encoded by peg_426.
- L-Malate + NADP -> CO2 + Pyruvate + NADPH in the cytosol. (S)-Malate:NADP+ oxidoreductase(oxaloacetate-decarboxylating) (EC 1.1.1.40), encoded by peg_2317.
- H2O + (R)-S-Lactoylglutathione -> GSH + D-Lactate + H+ in the cytosol. S-(2-Hydroxyacyl)glutathione hydrolase (EC 3.1.2.6), encoded by peg_2419.
- L-Lactaldehyde + H2O + NAD <-> L-Lactate + NADH + 2 H+ in the cytosol. (S)-lactaldehyde:NAD+ oxidoreductase (EC 1.2.1.-, 1.2.1.21, 1.2.1.22), encoded by peg_132.
- H2O + Acetylphosphate -> Acetate + Phosphate + 2 H+ in the cytosol. Acetyl phosphate phosphohydrolase (EC 3.6.1.7), encoded by peg_715.

Genes: peg_711, peg_2909, peg_2282, peg_1545, peg_2317, peg_2419, peg_132, peg_715, peg_426